Nucleotides and nucleic acids in Lactobacillus mindensis DSM 14500
Subsystem of EMBL GEMs Lactobacillus mindensis DSM 14500, a genome-scale metabolic model of Lactobacillus mindensis DSM 14500. It holds 8 reactions and 6 genes.
The model file names no subsystems; reactions are grouped by the subsystem or pathway that their identifiers have in BiGG, VMH, KEGG or MetaCyc, so a group may be only a fragment of its pathway.

- ATP + Deoxycytidine → ADP + DCMP + H+ in the cytosol. Deoxycytidine kinase (EC 2.7.1.145, 2.7.1.213, 2.7.1.74), encoded by WP_057888578.1.
- GTP + NAD+ → GDP + H+ + NADP+ in the cytosol. NAD kinase  GTP (EC 2.7.1.23), encoded by WP_057888507.1.
- DATP + NAD+ → DADP + H+ + NADP+ in the cytosol. NAD kinase  dATP (EC 2.7.1.23), encoded by WP_057888507.1.
- DGTP + NAD+ → DGDP + H+ + NADP+ in the cytosol. NAD kinase  dGTP (EC 2.7.1.23), encoded by WP_057888507.1.
- DCTP + NAD+ → DCDP + H+ + NADP+ in the cytosol. NAD kinase  dCTP (EC 2.7.1.23), encoded by WP_057888507.1.
- DTTP + NAD+ → DTDP + H+ + NADP+ in the cytosol. NAD kinase  dTTP (EC 2.7.1.23), encoded by WP_057888507.1.
- ATP + N2-Formyl-N1-(5-phospho-D-ribosyl)glycinamide + L-Glutamine + H2O → ADP + 2-(Formamido)-N1-(5-phospho-D-ribosyl)acetamidine + L-Glutamate + 2 H+ + Phosphate in the cytosol. Phosphoribosylformylglycinamidine synthase (EC 6.3.5.3), encoded by WP_057886959.1 and WP_057886960.1 and WP_057886961.1.
- ATP + 2-(Formamido)-N1-(5-phospho-D-ribosyl)acetamidine → ADP + 5-amino-1-(5-phospho-D-ribosyl)imidazole + H+ + Phosphate in the cytosol. Phosphoribosylaminoimidazole synthetase (EC 6.3.3.1), encoded by WP_057886957.1.